Glycine, serine and threonine metabolism in Flavonifractor plautii
Subsystem of KBase model GCF_001688625.1, a genome-scale metabolic model of Flavonifractor plautii. It holds 18 reactions and 22 genes.
The model file names no subsystems; reactions are grouped by the subsystem or pathway that their identifiers have in BiGG, VMH, KEGG or MetaCyc, so a group may be only a fragment of its pathway.

- ATP + L-Aspartate <=> ADP + 4-Phospho-L-aspartate in the cytosol. ATP:L-aspartate 4-phosphotransferase (EC 2.7.2.4), encoded by A4U99_RS08130. KEGG R00480.
- NADPH + H+ + 4-Phospho-L-aspartate => NADP + Phosphate + L-Aspartate4-semialdehyde in the cytosol. L-Aspartate-4-semialdehyde:NADP+ oxidoreductase (phosphorylating) (EC 1.2.1.11), encoded by A4U99_RS09580. KEGG R02291.
- NAD + L-Homoserine <=> NADH + H+ + L-Aspartate4-semialdehyde in the cytosol. L-Homoserine:NAD+ oxidoreductase (EC 1.1.1.3), encoded by A4U99_RS08125. KEGG R01773.
- NADP + L-Homoserine <=> NADPH + H+ + L-Aspartate4-semialdehyde in the cytosol. L-Homoserine:NADP+ oxidoreductase (EC 1.1.1.3), encoded by A4U99_RS08125. KEGG R01775.
- ATP + Glycerate <=> ADP + H+ + 3-Phosphoglycerate in the cytosol. ATP:(R)-glycerate 3-phosphotransferase (EC 2.7.1.31), encoded by A4U99_RS15385. KEGG R01514.
- NAD + 3-Phosphoglycerate <=> NADH + H+ + 3-Phosphonooxypyruvate in the cytosol. 3-Phospho-D-glycerate:NAD+ 2-oxidoreductase (EC 1.1.1.95), encoded by A4U99_RS15305 and A4U99_RS05055 and A4U99_RS03605 and A4U99_RS17835. KEGG R01513.
- 2-Oxoglutarate + phosphoserine <=> L-Glutamate + 3-Phosphonooxypyruvate in the cytosol. 3-Phosphoserine:2-oxoglutarate aminotransferase (EC 2.6.1.52), encoded by A4U99_RS03600. KEGG R04173.
- ATP + L-Homoserine <=> ADP + H+ + O-Phospho-L-homoserine in the cytosol. ATP:L-homoserine O-phosphotransferase (EC 2.7.1.39), encoded by A4U99_RS13820. KEGG R01771.
- H2O + O-Phospho-L-homoserine => Phosphate + L-Threonine in the cytosol. O-phospho-L-homoserine phosphate-lyase (adding water;L-threonine-forming) (EC 4.2.3.1, 4.2.99.2), encoded by A4U99_RS08995 and A4U99_RS00215. KEGG R01466.
- L-Threonine => NH3 + 2-Oxobutyrate in the cytosol. L-threonine ammonia-lyase (2-oxobutanoate-forming) (EC 4.3.1.19), encoded by A4U99_RS05270. KEGG R00996.
- L-Threonine <=> Glycine + Acetaldehyde in the cytosol. L-threonine acetaldehyde-lyase (glycine-forming) (EC 4.1.2.5), encoded by A4U99_RS11160. KEGG R00751.
- H2O + Glycine + 5-10-Methylenetetrahydrofolate <=> L-Serine + Tetrahydrofolate in the cytosol. 5,10-Methylenetetrahydrofolate:glycine hydroxymethyltransferase (EC 2.1.2.1), encoded by A4U99_RS10230. KEGG R00945.
- L-Serine => NH3 + Pyruvate in the cytosol. L-serine ammonia-lyase (EC 4.2.1.13, 4.3.1.17, 4.3.1.19), encoded by A4U99_RS02180 and A4U99_RS02175. KEGG R00220.
- L-Serine + Indoleglycerol phosphate => H2O + L-Tryptophan + Glyceraldehyde3-phosphate in the cytosol. L-serine hydro-lyase [adding 1-C-(indol-3-yl)glycerol 3-phosphate; L-tryptophan and glyceraldehyde-3-phosphate-forming] (EC 4.2.1.20), no gene assigned. KEGG R02722.
- Tetrahydrofolate + S-Aminomethyldihydrolipoylprotein => NH3 + 5-10-Methylenetetrahydrofolate + Dihydrolipolprotein in the cytosol. S-aminomethyldihydrolipoylprotein:(6S)-tetrahydrofolate aminomethyltransferase (ammonia-forming) (EC 2.1.2.10), encoded by A4U99_RS15005 and A4U99_RS15000. KEGG R04125.
- NAD + Dihydrolipolprotein <=> NADH + H+ + Lipoylprotein in the cytosol. dihydrolipoylprotein:NAD+ oxidoreductase (EC 1.8.1.4), encoded by A4U99_RS15005 or (A4U99_RS15010 and A4U99_RS15015 and A4U99_RS15005). KEGG R03815.
- Glycine + H+ + Lipoylprotein => CO2 + S-Aminomethyldihydrolipoylprotein in the cytosol. glycine:lipoylprotein oxidoreductase (decarboxylating and acceptor-aminomethylating) (EC 1.4.4.2), encoded by A4U99_RS15015 or A4U99_RS15010. KEGG R03425.
- H2O + phosphoserine => Phosphate + L-Serine in the cytosol. O-phospho-L-serine phosphohydrolase (EC 3.1.3.3), encoded by A4U99_RS17480 and A4U99_RS13820. KEGG R00582.

Genes: A4U99_RS02180, A4U99_RS02175, A4U99_RS15005, A4U99_RS15010, A4U99_RS15015, A4U99_RS08130, A4U99_RS15385, A4U99_RS10230, A4U99_RS08125, A4U99_RS09580, A4U99_RS05270, A4U99_RS13820, A4U99_RS17480, A4U99_RS08995, A4U99_RS00215, A4U99_RS15305, A4U99_RS05055, A4U99_RS03605, A4U99_RS17835, A4U99_RS15000, A4U99_RS11160, A4U99_RS03600